Calvin-Benson-Bassham cycle in an organism or community that the file does not name
Subsystem of Rectum.out.p_ctg.gfa.seq.fa.len.circular.fa.047 (ParkinsonLab/ChickenGIT_modeling), a genome-scale metabolic model of an organism or community that the file does not name. It holds 15 reactions and 4 genes.

1. D-fructose-1,6-bisphosphate D-glyceraldehyde-3-phosphate-lyase (glycerone-phosphate-forming) (rxn00786_c0), EC 4.1.2.13, 4.1.2.7
   D-fructose-1,6-bisphosphate <-> Glyceraldehyde3-phosphate + Glycerone-phosphate  (cytosol)
   Genes: Rectum_out_p_ctg_gfa_seq_fa_len_circular_1331467_1332318

2. Sedoheptulose 1,7-bisphosphate D-glyceraldehyde-3-phosphate-lyase (rxn01334_c0), EC 4.1.2.13, 4.1.2.7
   Sedoheptulose 1,7-bisphosphate <-> D-Erythrose4-phosphate + Glycerone-phosphate  (cytosol)
   Genes: Rectum_out_p_ctg_gfa_seq_fa_len_circular_1331467_1332318

3. D-Fructose 1-phosphate D-glyceraldehyde-3-phosphate-lyase (rxn01870_c0), EC 4.1.2.13, 4.1.2.7
   D-fructose-1-phosphate <-> D-Glyceraldehyde + Glycerone-phosphate  (cytosol)
   Genes: Rectum_out_p_ctg_gfa_seq_fa_len_circular_1331467_1332318

4. beta-D-fructose-1,6-bisphosphate D-glyceraldehyde-3-phosphate-lyase (glycerone-phosphate-forming) (rxn15116_c0), EC 4.1.2.13, 4.1.2.7
   1,6-di-O-phosphonato-beta-D-fructofuranose <-> Glyceraldehyde3-phosphate + Glycerone-phosphate  (cytosol)
   Genes: Rectum_out_p_ctg_gfa_seq_fa_len_circular_1331467_1332318

5. D-Fructose 6-phosphate:D-glyceraldehyde-3-phosphate glycolaldehyde transferase (rxn00785_c0), EC 2.2.1.1
   D-fructose-6-phosphate + Glyceraldehyde3-phosphate <-> D-Xylulose5-phosphate + D-Erythrose4-phosphate  (cytosol)
   Genes: Rectum_out_p_ctg_gfa_seq_fa_len_circular_504626_502650

6. Sedoheptulose-7-phosphate:D-glyceraldehyde-3-phosphate glycolaldehyde transferase (rxn01200_c0), EC 2.2.1.1
   Glyceraldehyde3-phosphate + Sedoheptulose7-phosphate <-> ribose-5-phosphate + D-Xylulose5-phosphate  (cytosol)
   Genes: Rectum_out_p_ctg_gfa_seq_fa_len_circular_504626_502650

7. sedoheptulose-7-phosphate:D-glyceraldehyde-3-phosphate glycolaldehydetransferase (rxn04443_c0), EC 2.2.1.1
   ribose-5-phosphate + Aminofructose 6-phosphate <-> Sedoheptulose7-phosphate + Iminoerythrose 4-phosphate  (cytosol)
   Genes: Rectum_out_p_ctg_gfa_seq_fa_len_circular_504626_502650

8. D-Sedoheptulose-7-phosphate:thiamin diphosphate glycolaldehydetransferase (rxn04678_c0), EC 2.2.1.1
   Sedoheptulose7-phosphate + TPP <-> ribose-5-phosphate + 2-(1,2-Dihydroxyethyl)-TPP  (cytosol)
   Genes: Rectum_out_p_ctg_gfa_seq_fa_len_circular_504626_502650

9. D-xylulose-5-phosphate:thiamin diphosphate glycolaldehydetransferase (rxn04676_c0), EC 2.2.1.1
   D-Xylulose5-phosphate + TPP <-> Glyceraldehyde3-phosphate + 2-(1,2-Dihydroxyethyl)-TPP  (cytosol)
   Genes: Rectum_out_p_ctg_gfa_seq_fa_len_circular_504626_502650

10. Sedoheptulose-7-phosphate:D-glyceraldehyde-3-phosphate glycolaldehyde transferase (rxn15228_c0), EC 2.2.1.1
   Glyceraldehyde3-phosphate + Sedoheptulose7-phosphate <-> D-Xylulose5-phosphate + alpha-D-Ribose 5-phosphate  (cytosol)
   Genes: Rectum_out_p_ctg_gfa_seq_fa_len_circular_504626_502650

11. beta-D-Fructose 6-phosphate:D-glyceraldehyde-3-phosphate glycolaldehyde transferase (rxn15271_c0), EC 2.2.1.1
   Glyceraldehyde3-phosphate + 6-O-phosphonato-beta-D-fructofuranose <-> D-Xylulose5-phosphate + D-Erythrose4-phosphate  (cytosol)
   Genes: Rectum_out_p_ctg_gfa_seq_fa_len_circular_504626_502650

12. sedoheptulose-7-phosphate:D-glyceraldehyde-3-phosphate glycolaldehydetransferase (rxn15630_c0), EC 2.2.1.1
   Aminofructose 6-phosphate + alpha-D-Ribose 5-phosphate <-> Sedoheptulose7-phosphate + Iminoerythrose 4-phosphate  (cytosol)
   Genes: Rectum_out_p_ctg_gfa_seq_fa_len_circular_504626_502650

13. D-Sedoheptulose-7-phosphate:thiamin diphosphate glycolaldehydetransferase (rxn15640_c0), EC 2.2.1.1
   Sedoheptulose7-phosphate + TPP <-> 2-(1,2-Dihydroxyethyl)-TPP + alpha-D-Ribose 5-phosphate  (cytosol)
   Genes: Rectum_out_p_ctg_gfa_seq_fa_len_circular_504626_502650

14. ATP:3-phospho-D-glycerate 1-phosphotransferase (rxn01100_c0), EC 2.7.2.3
   ATP + 3-Phosphoglycerate <-> ADP + 1,3-Bisphospho-D-glycerate  (cytosol)
   Genes: Rectum_out_p_ctg_gfa_seq_fa_len_circular_1109948_1108764

15. D-Glyceraldehyde-3-phosphate:NADP+ oxidoreductase(phosphorylating) (rxn00782_c0), EC 1.2.1.13
   H+ + NADPH + 1,3-Bisphospho-D-glycerate -> Phosphate + NADP + Glyceraldehyde3-phosphate  (cytosol)
   Genes: Rectum_out_p_ctg_gfa_seq_fa_len_circular_1115353_1114334

Genes: Rectum_out_p_ctg_gfa_seq_fa_len_circular_1115353_1114334, Rectum_out_p_ctg_gfa_seq_fa_len_circular_504626_502650, Rectum_out_p_ctg_gfa_seq_fa_len_circular_1331467_1332318, Rectum_out_p_ctg_gfa_seq_fa_len_circular_1109948_1108764